KBase model GCF_000091325.1: Butanoate metabolism
Organism: Shewanella violacea DSS12
3 reactions and 9 genes.
The model file names no subsystems; reactions are grouped by the subsystem or pathway that their identifiers have in BiGG, VMH, KEGG or MetaCyc, so a group may be only a fragment of its pathway.

reaction | equation | compartment | EC | gene rule | PMID
rxn02527_c0: rxn02527 | NADH + H+ + Butanal <-> NAD + n-Butanol | cytosol | 1.1.1.- | SVI_RS18625 | -
rxn00988_c0: Acetoacetate:CoA ligase (AMP-forming) | ATP + CoA + Acetoacetate -> PPi + AMP + H+ + Acetoacetyl-CoA | cytosol | 6.2.1.16 | SVI_RS19300 and SVI_RS11745 and SVI_RS09985 and SVI_RS13300 and SVI_RS16745 and SVI_RS20325 and SVI_RS20830 | -
rxn03641_c0: acetyl-CoA: 4-hydroxybutanoate CoA transferase | Acetyl-CoA + 4-Hydroxybutanoate <-> Acetate + 4-Hydroxybutyryl-CoA | cytosol | 2.8.3.- | SVI_RS14735 | -